KBase model GCF_000830885.1: Nitrogen metabolism
Organism: Dehalococcoides mccartyi CG5
3 reactions and 2 genes.
The model file names no subsystems; reactions are grouped by the subsystem or pathway that their identifiers have in BiGG, VMH, KEGG or MetaCyc, so a group may be only a fragment of its pathway.

reaction | equation | compartment | EC | gene rule | PMID
rxn00568_c0: ammonium-hydroxide:NADP+ oxidoreductase | 3 NADH + 5 H+ + Nitrite -> 2 H2O + 3 NAD + NH3 | cytosol | 1.6.6.-, 1.7.1.15, 1.7.1.4 | X794_RS04625 or X794_RS04615 | -
rxn00569_c0: Nitrite reductase (NAD(P)H) | 3 NADPH + 5 H+ + Nitrite -> 2 H2O + 3 NADP + NH3 | cytosol | 1.7.1.4 | X794_RS04625 or X794_RS04615 | -
rxn00102_c0: carbonate hydro-lyase (carbon-dioxide-forming) | H2O + CO2 -> H+ + H2CO3 | cytosol | 4.2.1.1 | - | -